Stickland Reaction in an organism or community that the file does not name
Subsystem of SRR9205927.asm1 (Gibbons-Lab/2021_microbiome_course_data), a genome-scale metabolic model of an organism or community that the file does not name. It holds 3 reactions and 2 genes.
The model file names no subsystems; reactions are grouped by the subsystem or pathway that their identifiers have in BiGG, VMH, KEGG or MetaCyc, so a group may be only a fragment of its pathway.

reaction | equation | compartment | EC | gene rule | PMID
Branched-chain-amino-acid transaminase | (S)-3-Methyl-2-oxopentanoate + L-Glutamate <-> 2-Oxoglutarate + L-Isoleucine | cytosol | - | k141_55_63 | -
OIVD2E | (S)-3-Methyl-2-oxopentanoate + CoA + 4 H+ + NAD+ -> CO2 + 2-methylbutanoyl-CoA + NADH | cytosol | - | - | -
VOR2bE | 3-Methyl-2-oxobutanoate + CoA + Oxidized ferredoxin -> CO2 + Reduced ferredoxin + H+ + Isobutyryl-CoA | cytosol | - | k141_25_49 | -